One subsystem of Lactobacillus plantarum strain 19.1 (Tjmoutinho/Lactobacillus), a genome-scale metabolic model of Lactiplantibacillus plantarum: 10 reactions and 11 genes.
The model file names no subsystems; reactions are grouped by the subsystem or pathway that their identifiers have in BiGG, VMH, KEGG or MetaCyc, so a group may be only a fragment of its pathway.

1. sn-Glycero-3-phosphocholine glycerophosphohydrolase, EC 3.1.4.2, 3.1.4.46
   H2O + Glycerophosphocholine -> H+ + Glycerol-3-phosphate + Choline  (cytosol)
   Genes: 1590_._201_._peg_._1215 or 1590_._201_._peg_._2712 or 1590_._201_._peg_._2924

2. sn-Glycerol-3-phosphate:oxygen 2-oxidoreductase, EC 1.1.3.21
   O2 + Glycerol-3-phosphate -> H2O2 + Glycerone-phosphate  (cytosol)
   Genes: 1590_._201_._peg_._1472

3. sn-Glycerol-3-phosphate:NADP+ 2-oxidoreductase, EC 1.1.1.94
   NADP + Glycerol-3-phosphate <-> NADPH + H+ + Glycerone-phosphate  (cytosol)
   Genes: 1590_._201_._peg_._2054 or 1590_._201_._peg_._2054

4. sn-Glycerol-3-phosphate:NAD+ 2-oxidoreductase, EC 1.1.1.8, 1.1.1.94
   NAD + Glycerol-3-phosphate <-> NADH + H+ + Glycerone-phosphate  (cytosol)
   Genes: 1590_._201_._peg_._2054 or 1590_._201_._peg_._2054

5. Acyl-CoA:glycerone-phosphate O-acyltransferase, EC 2.3.1.42
   Glycerone-phosphate + Acyl-CoA <-> CoA + Acylglycerone phosphate  (cytosol)
   Genes: 1590_._201_._peg_._1177

6. sn-Glycero-3-phosphoethanolamine glycerophosphohydrolase, EC 3.1.4.2, 3.1.4.46
   H2O + Glycerophosphoethanolamine <-> H+ + Glycerol-3-phosphate + Aminoethanol  (cytosol)
   Genes: 1590_._201_._peg_._1215 or 1590_._201_._peg_._2712 or 1590_._201_._peg_._2924

7. CTP:sn-glycerol-3-phosphate cytidylyltransferase, EC 2.7.7.39
   CTP + Glycerol-3-phosphate <-> PPi + CDPglycerol  (cytosol)
   Genes: 1590_._201_._peg_._1577 or 1590_._201_._peg_._172

8. ethanolamine ammonia-lyase (acetaldehyde-forming), EC 4.3.1.7
   Aminoethanol <-> NH3 + Acetaldehyde  (cytosol)
   Genes: 1590_._201_._peg_._3588

9. ATP:choline phosphotransferase, EC 2.7.1.32
   ATP + Choline <-> ADP + H+ + Phosphocholine  (cytosol)
   Genes: 1590_._201_._peg_._3065

10. CTP:ethanolamine-phosphate cytidylyltransferase, EC 2.7.7.14
   CTP + Phosphoethanolamine <-> PPi + CDPethanolamine  (cytosol)
   Genes: 1590_._201_._peg_._2883

Subsystem: Glycerophospholipid metabolism